Reactions with no subsystem in Mycoplasma fermentans (strain JER) (part 2 of 2)
Subsystem of Path2Models BMID000000141146, a genome-scale metabolic model of Mycoplasma fermentans (strain JER). It holds 191 reactions and 114 genes.

reaction | equation | compartment | EC | gene rule | PMID
MNXR38001_i | a tRNA precursor with a 5' extension and a short 3' extension <-> a tRNA precursor with a 5' extension + a nucleoside monophosphate | intracellular | 3.1.13.5 | - | -
MNXR37999_i | ribonucleoside diphosphate + a tRNA precursor with a 5' extension <-> a tRNA precursor with a 5' extension and a short 3' extension + phosphate | intracellular | 2.7.7.56 | - | -
MNXR24313_i | a polycistronic tRNA precursor <-> a tRNA precursor with a 5' extension and a short 3' extension + a polycistronic tRNA precursor | intracellular | 3.1.26.12 | MetaCyc_GI6C_250_MONOMER | -
MNXR37998_i | a tRNA precursor with a 5' extension and a long 3' trailer <-> a tRNA precursor with a 5' extension and a short 3' extension + a nucleoside monophosphate | intracellular | 3.1.13.1 | MetaCyc_GI6C_250_MONOMER or MetaCyc_GI6C_729_MONOMER | -
MNXR61655_i | H2O + a RNA-DNA hybrid <-> DNA + a nucleoside monophosphate | intracellular | 3.1.26.4 | MetaCyc_GI6C_101_MONOMER or MetaCyc_GI6C_808_MONOMER | -
MNXR37944_i | a tRNA precursor with a 5' extension and a long 3' trailer <-> a tRNA precursor with a 5' extension + a nucleoside monophosphate | intracellular | 3.1.13.1 | MetaCyc_GI6C_729_MONOMER | -
MNXR38004_i | a nucleoside monophosphate <-> mutated tRNA | intracellular | 3.1.13.1 | MetaCyc_GI6C_729_MONOMER | -
MNXR36848_i | a nucleoside monophosphate <-> RNase II degradation substrate mRNA | intracellular | 3.1.13.1 | MetaCyc_GI6C_250_MONOMER or MetaCyc_GI6C_729_MONOMER | -
MNXR36846_i | DNA <-> DNA + a nucleoside monophosphate | intracellular | 3.1.11.2 | MetaCyc_GI6C_195_MONOMER | -
MNXR61637_i | H2O + single-stranded DNA <-> a single-stranded oligodeoxyribonucleotide + a nucleoside monophosphate | intracellular | 3.1.11.6 | MetaCyc_GI6C_180_MONOMER or MetaCyc_GI6C_179_MONOMER | -
MNXR36856_i | ATP + DNA <-> ADP + a double stranded DNA with 5'-terminal phosphate + phosphate | intracellular | 3.1.21.3 | MetaCyc_GI6C_239_MONOMER or MetaCyc_GI6C_455_MONOMER or MetaCyc_GI6C_456_MONOMER or MetaCyc_GI6C_581_MONOMER or MetaCyc_GI6C_827_MONOMER or MetaCyc_GI6C_830_MONOMER | -
MNXR61646_i | H2O + DNA <-> a double stranded DNA with 5'-terminal phosphate | intracellular | 3.1.21.4, 3.1.21.5 | MetaCyc_GI6C_122_MONOMER or MetaCyc_GI6C_30_MONOMER | -
Deoxynucleoside triphosphate:DNA deoxynucleotidyltransferase | 2'-deoxyribonucleoside triphosphate + DNA <-> diphosphate(3-) + DNA | intracellular | 2.7.7.31, 2.7.7.49, 2.7.7.7 | MetaCyc_GI6C_2_MONOMER or MetaCyc_GI6C_145_MONOMER or MetaCyc_GI6C_514_MONOMER or MetaCyc_GI6C_700_MONOMER or MetaCyc_GI6C_701_MONOMER or MetaCyc_GI6C_776_MONOMER or MetaCyc_GI6C_780_MONOMER | -
MNXR36914_i | DNA + 2,6-diamino-5-formamido-4-hydroxypyrimidine <-> a DNA containing ring-opened 7-methylguanine + H2O | intracellular | 3.2.2.23 | MetaCyc_GI6C_351_MONOMER | -
MNXR63932_i | H(+) + a 1,2-diacylglycerol-3-phosphate + CTP(3-) <-> diphosphate(3-) + a CDP-2,3,4-saturated-diacylglycerol | intracellular | 2.7.7.41 | MetaCyc_GI6C_857_MONOMER | -
diphosphate phosphohydrolase | H(+) + 2 phosphate <-> diphosphate(3-) + H2O | intracellular | 3.6.1.1 | MetaCyc_GI6C_845_MONOMER | -
MNXR14612_i | diphosphate(3-) + RNA <-> RNA + ribonucleoside triphosphate | intracellular | 2.7.7.48, 2.7.7.6 | MetaCyc_GI6C_254_MONOMER or MetaCyc_GI6C_255_MONOMER or MetaCyc_GI6C_618_MONOMER | -
MNXR61660_i | RNA + H2O <-> a 3' phosphooligonucleotide + nucleoside 3'-phosphate | intracellular | 3.1.27.1, 3.1.27.5 | MetaCyc_GI6C_250_MONOMER | -
MNXR61669_i | H2O + polynucleotide <-> a 3' phosphooligonucleotide + nucleoside 3'-phosphate | intracellular | 3.1.31.1 | MetaCyc_GI6C_164_MONOMER | -
MNXR24114_i | H(+) + an apo glycine-cleavage complex H protein + lipoate + ATP <-> diphosphate(3-) + AMP + a [glycine-cleavage complex H protein] N6-lipoyl-L-lysine | intracellular | 2.7.7.63 | MetaCyc_GI6C_45_MONOMER | -
MNXR62758_i | AMP + a [glycine-cleavage complex H protein] N6-lipoyl-L-lysine <-> an apo glycine-cleavage complex H protein + lipoyl-AMP(1-) | intracellular | 2.7.7.63 | MetaCyc_GI6C_45_MONOMER | -
MNXR63595_i | AMP + a [lipoyl-carrier protein] N6-lipoyl-L-lysine <-> lipoyl-AMP(1-) + lipoylprotein | intracellular | 2.7.7.63 | MetaCyc_GI6C_45_MONOMER | -
MNXR62751_i | H2O + a [lipoyl-carrier protein] N6-lipoyl-L-lysine <-> lipoate + lipoylprotein | intracellular | 3.5.1.- | - | -
MNXR62752_i | a [lipoyl-carrier protein] N6-lipoyl-L-lysine + glycine cleavage system lipoyl carrier <-> a [glycine-cleavage complex H protein] N6-lipoyl-L-lysine + lipoylprotein | intracellular | 2.3.1.200 | - | -
MNXR24306_i | a polycistronic tRNA precursor <-> a polycistronic tRNA precursor + a tRNA precursor with a 5' extension and a long 3' trailer | intracellular | 3.1.26.12 | MetaCyc_GI6C_250_MONOMER | -
MNXR57541_i | H(+) + S-adenosyl-L-homocysteine + N1-methylguanine9 in tRNA <-> guanine9 in tRNA + S-adenosyl-L-methionine | intracellular | 2.1.1.221 | MetaCyc_GI6C_67_MONOMER | -
MNXR57540_i | H(+) + S-adenosyl-L-homocysteine + N1-methylguanine37 in tRNA <-> guanine37 in tRNA + S-adenosyl-L-methionine | intracellular | 2.1.1.228 | MetaCyc_GI6C_67_MONOMER | -
R02961 | H(+) + DNA-6-Methyl-Amino-Purines + S-adenosyl-L-homocysteine <-> DNA-Adenines + S-adenosyl-L-methionine | intracellular | 2.1.1.72 | MetaCyc_GI6C_123_MONOMER or MetaCyc_GI6C_457_MONOMER or MetaCyc_GI6C_828_MONOMER | -
MNXR24845_i | S-adenosyl-L-homocysteine + N7-methylguanine46 in tRNA <-> guanine46 in tRNA + S-adenosyl-L-methionine | intracellular | 2.1.1.33 | MetaCyc_GI6C_825_MONOMER | -
S-adenosyl-L-methionine:tRNA 5-methylaminomethyl-2-thiouridine methyltransferase | H(+) + S-adenosyl-L-homocysteine + tRNA containing 5-methylaminomethyl-2-thiouridylate <-> S-adenosyl-L-methionine + a tRNA containing 5-aminomethyl-2-thiouridine | intracellular | 2.1.1.61 | MetaCyc_GI6C_406_MONOMER | -
MNXR61481_i | H(+) + S-adenosyl-L-homocysteine + a DNA-N4-methylcytosine <-> DNA-Cytosines + S-adenosyl-L-methionine | intracellular | 2.1.1.113 | MetaCyc_GI6C_283_MONOMER | -
S-adenosyl-L-methionine:fluoride adenosyltransferase | 5'-deoxy-5'-fluoroadenosine + L-methionine zwitterion <-> S-adenosyl-L-methionine + fluoride | intracellular | 2.5.1.63 | - | -
R03979 | H2O + aryl dialkyl phosphate <-> phenol + dialkyl phosphate | intracellular | 3.1.8.1 | MetaCyc_GI6C_34_MONOMER | -
AMINOPARATHION-PHOSPHATASE-RXN | amino-parathion: C10H16NO3PS + H2O <-> H(+) + diethylthiophosphate + 4-aminophenol | intracellular | - | MetaCyc_GI6C_34_MONOMER | -
MNXR23433_i | H2O + parathion-methyl <-> 2 H(+) + dimethylthiophosphate + 4-nitrophenolate | intracellular | 3.1.8.1 | MetaCyc_GI6C_34_MONOMER | -
MNXR63859_i | double-stranded DNA <-> a 5'-phosphooligonucleotide | intracellular | 3.1.11.5 | MetaCyc_GI6C_865_MONOMER | -
MNXR62606_i | H2O + Asn-tRNA(Asn) <-> 2 H(+) + L-asparagine zwitterion + tRNA(Asn) | intracellular | 3.1.1.29 | MetaCyc_GI6C_862_MONOMER | -
MNXR61873_i | H2O + N-substituted aminoacyl-tRNA <-> an N-substituted amino acid + polynucleotide | intracellular | 3.1.1.29 | MetaCyc_GI6C_862_MONOMER | -
MNXR61838_i | ATP + double-stranded DNA <-> a negatively supercoiled DNA + ADP + phosphate | intracellular | 5.99.1.3 | MetaCyc_GI6C_97_MONOMER or MetaCyc_GI6C_98_MONOMER or MetaCyc_GI6C_316_MONOMER or MetaCyc_GI6C_793_MONOMER | -
MNXR20040_i | a negatively supercoiled DNA <-> a relaxed DNA | intracellular | 5.99.1.2 | MetaCyc_GI6C_97_MONOMER or MetaCyc_GI6C_98_MONOMER or MetaCyc_GI6C_259_MONOMER | -
RXN-14029 | a purine 2'-deoxyribonucleoside: + phosphate <-> purine nucleobase + 2-deoxy-alpha-D-ribose 1-phosphate(2-) | intracellular | - | MetaCyc_GI6C_136_MONOMER or MetaCyc_GI6C_393_MONOMER or MetaCyc_GI6C_772_MONOMER | -
MNXR37237_i | purine ribonucleoside + phosphate <-> alpha-D-ribose 1-phosphate(2-) + purine nucleobase | intracellular | 2.4.2.1 | MetaCyc_GI6C_136_MONOMER or MetaCyc_GI6C_393_MONOMER or MetaCyc_GI6C_772_MONOMER | -
MNXR37677_i | purine ribonucleoside + arsenate(2-) <-> ribose-1-arsenate + purine nucleobase | intracellular | 2.4.2.1 | MetaCyc_GI6C_136_MONOMER or MetaCyc_GI6C_393_MONOMER or MetaCyc_GI6C_772_MONOMER | -
MNXR24324_i | AMP + RNase II substrate with no poly-A tail <-> RNase II poly-A substrate mRNA | intracellular | 3.1.13.1 | MetaCyc_GI6C_250_MONOMER or MetaCyc_GI6C_729_MONOMER | -
MNXR8754_i | beta-D-galactose <-> alpha-D-galactose | intracellular | 5.1.3.3, 5.1.3.- | - | -
MNXR20373_i | H(+) + alpha-D-galactose 1-phosphate(2-) + ADP <-> ATP + alpha-D-galactose | intracellular | 2.7.1.6 | - | -
MNXR19648_i | an AP(apurinic or apyrimidinic) site created by glycosylic bond cleavage <-> AP site removed from DNA | intracellular | 3.1.21.2 | MetaCyc_GI6C_659_MONOMER | -
MNXR61744_i | H2O + a protein with N-terminal methionine <-> L-methionine zwitterion + a peptide | intracellular | 3.4.11.18 | MetaCyc_GI6C_623_MONOMER | -
MNXR61742_i | protein polypeptide chain <-> a peptide | intracellular | 3.4.11.15, 3.4.11.20, 3.4.11.21, 3.4.11.3, 3.4.11.6, 3.4.18.1, 3.4.21.-, 3.4.21.1, 3.4.21.10, 3.4.21.100, 3.4.21.102, 3.4.21.103, 3.4.21.106, 3.4.21.107, 3.4.21.108, 3.4.21.109, 3.4.21.112, 3.4.21.117, 3.4.21.118, 3.4.21.12, 3.4.21.19, 3.4.21.2, 3.4.21.20, 3.4.21.25, 3.4.21.26, 3.4.21.3, 3.4.21.34, 3.4.21.35, 3.4.21.36, 3.4.21.37, 3.4.21.39, 3.4.21.4, 3.4.21.48, 3.4.21.49, 3.4.21.50, 3.4.21.53, 3.4.21.57, 3.4.21.59, 3.4.21.61, 3.4.21.62, 3.4.21.63, 3.4.21.64, 3.4.21.65, 3.4.21.66, 3.4.21.67, 3.4.21.70, 3.4.21.71, 3.4.21.76, 3.4.21.78, 3.4.21.79, 3.4.21.80, 3.4.21.81, 3.4.21.82, 3.4.21.90, 3.4.21.91, 3.4.21.92, 3.4.21.93, 3.4.21.94, 3.4.21.96, 3.4.21.97, 3.4.21.99, 3.4.22.1, 3.4.22.10, 3.4.22.15, 3.4.22.16, 3.4.22.2, 3.4.22.25, 3.4.22.27, 3.4.22.3, 3.4.22.30, 3.4.22.31, 3.4.22.32, 3.4.22.33, 3.4.22.34, 3.4.22.35, 3.4.22.37, 3.4.22.38, 3.4.22.39, 3.4.22.41, 3.4.22.42, 3.4.22.43, 3.4.22.44, 3.4.22.46, 3.4.22.47, 3.4.22.48, 3.4.22.50, 3.4.22.51, 3.4.22.52, 3.4.22.6, 3.4.22.67, 3.4.22.7, 3.4.22.8, 3.4.23.1, 3.4.23.12, 3.4.23.16, 3.4.23.18, 3.4.23.19, 3.4.23.2, 3.4.23.20, 3.4.23.21, 3.4.23.22, 3.4.23.23, 3.4.23.24, 3.4.23.25, 3.4.23.26, 3.4.23.28, 3.4.23.29, 3.4.23.3, 3.4.23.30, 3.4.23.31, 3.4.23.32, 3.4.23.34, 3.4.23.40, 3.4.23.41, 3.4.23.42, 3.4.23.44, 3.4.23.47, 3.4.23.49, 3.4.23.5, 3.4.24.1, 3.4.24.11, 3.4.24.12, 3.4.24.15, 3.4.24.17, 3.4.24.18, 3.4.24.20, 3.4.24.21, 3.4.24.22, 3.4.24.23, 3.4.24.24, 3.4.24.25, 3.4.24.26, 3.4.24.27, 3.4.24.28, 3.4.24.29, 3.4.24.30, 3.4.24.31, 3.4.24.33, 3.4.24.34, 3.4.24.35, 3.4.24.36, 3.4.24.37, 3.4.24.38, 3.4.24.39, 3.4.24.40, 3.4.24.41, 3.4.24.42, 3.4.24.43, 3.4.24.44, 3.4.24.45, 3.4.24.46, 3.4.24.47, 3.4.24.48, 3.4.24.49, 3.4.24.50, 3.4.24.51, 3.4.24.52, 3.4.24.53, 3.4.24.54, 3.4.24.6, 3.4.24.60, 3.4.24.61, 3.4.24.62, 3.4.24.63, 3.4.24.65, 3.4.24.66, 3.4.24.67, 3.4.24.69, 3.4.24.72, 3.4.24.73, 3.4.24.74, 3.4.24.78, 3.4.24.81, 3.4.24.83, 3.4.24.85, 3.4.25.1, 5.3.4.1 | MetaCyc_GI6C_417_MONOMER or MetaCyc_GI6C_368_MONOMER | -
MNXR61747_i | L-proline + a peptide <-> a L-prolyl peptide + H2O | intracellular | 3.4.11.5 | MetaCyc_GI6C_676_MONOMER | -
MNXR61809_i | H2O + a O-sialoglycoprotein <-> a peptide | intracellular | 3.4.24.57 | MetaCyc_GI6C_203_MONOMER | -
MNXR61739_i | H2O + a peptide <-> an L-amino acid + a peptide | intracellular | 3.4.11.1, 3.4.11.14, 3.4.11.16, 3.4.11.9, 3.4.16.5, 3.4.17.1, 3.4.17.18, 3.4.17.19 | MetaCyc_GI6C_89_MONOMER or MetaCyc_GI6C_234_MONOMER or MetaCyc_GI6C_748_MONOMER | -
MNXR36926_i | L-proline + an L-amino acid <-> a dipeptide with proline at carboxy terminal + H2O | intracellular | 3.4.13.9 | MetaCyc_GI6C_82_MONOMER | -
MNXR2316_i | (6R)-5,10-methenyltetrahydrofolate + ADP + phosphate <-> (6S)-5-formyltetrahydrofolate(2-) + ATP | intracellular | 6.3.3.2 | - | -
MNXR5632_i | H(+) + oxalatosuccinate(3-) + NADPH <-> D-threo-isocitrate(3-) + NADP(+) | intracellular | 1.1.1.-, 1.1.1.42 | - | -
MNXR444_i | H2O + cis-aconitate(3-) <-> D-threo-isocitrate(3-) | intracellular | 4.2.1.3 | - | -
MNXR61623_i | acetoacetate + butanoyl-CoA <-> butyrate + acetoacetyl-CoA | intracellular | 2.8.3.9 | - | -
MNXR10776_i | H(+) + butyrate + 1,2-dibutyrin <-> tributyrin + H2O | intracellular | 3.1.1.13, 3.1.1.2, 3.1.1.3 | MetaCyc_GI6C_46_MONOMER | -
MNXR61981_i | hyaluronate <-> 4-deoxy-beta-D-gluc-4-enuronosyl-(1->3)-N-acetyl-D-galactosamine | intracellular | 4.2.2.1 | MetaCyc_GI6C_474_MONOMER | -
MNXR61793_i | H2O + bleomycin <-> a deamido-bleomycin | intracellular | 3.4.22.40 | MetaCyc_GI6C_441_MONOMER | -
MNXR36979_i | N-acyl-D-glucosamine 6-phosphate <-> an N-acyl-D-mannosamine 6-phosphate | intracellular | 5.1.3.9 | MetaCyc_GI6C_427_MONOMER | -
MNXR61961_i | beta-D-glucose + L-glutamine residue <-> an ubiquinol + D-glucono-1,5-lactone | intracellular | 1.1.5.2 | - | -
MNXR20567_i | H(+) + N-acetyl-D-glucosamine 6-phosphate + ADP <-> N-acetyl-beta-D-glucosamine + ATP | intracellular | 2.7.1.59 | MetaCyc_GI6C_816_MONOMER | -
MNXR24139_i | an AP(apurinic or apyrimidinic) site created by glycosylic bond cleavage <-> a damaged DNA (purine or pyrimidine) | intracellular | 3.2.2.23 | MetaCyc_GI6C_351_MONOMER | -
MNXR61854_i | pyruvate + N-acetyl-alpha-D-mannosamine <-> N-acetylneuraminate | intracellular | 4.1.3.3 | - | -
MNXR49336_i | peptidylproline (ω = 180) <-> peptidylproline (ω = 0) | intracellular | 5.2.1.8 | MetaCyc_GI6C_127_MONOMER | -
Formyl-L-methionyl peptide amidohydrolase | H2O + formyl-L-methionyl peptide <-> H(+) + formate + methionyl peptide | intracellular | 3.5.1.88 | MetaCyc_GI6C_95_MONOMER | -
MNXR62631_i | H2O + a dietary all-trans-retinyl ester <-> oleate + all-trans-retinol | intracellular | 3.1.1.3 | MetaCyc_GI6C_46_MONOMER | -
fluoroacetaldehyde:L-threonine aldehydetransferase | 4-fluoro-L-threonine zwitterion + acetaldehyde <-> L-threonine zwitterion + fluoroacetaldehyde | intracellular | 2.2.1.8 | MetaCyc_GI6C_107_MONOMER | -
MNXR52112_i | succinate(2-) + a menaquinone <-> a menaquinol + fumarate(2-) | intracellular | 1.3.5.4 | - | -
MNXR64198_i | thioredoxin <-> thioredoxin disulfide + 2 e(-) | intracellular | - | - | -
MNXR63926_i | thioredoxin + alkyl hydroperoxide <-> thioredoxin disulfide + H2O + a primary alcohol | intracellular | 1.11.1.15 | MetaCyc_GI6C_137_MONOMER | -
phosphate-monoester phosphohydrolase | a primary alcohol + phosphate <-> phosphate monoester (0) + H2O | intracellular | 3.1.3.1, 3.1.3.2 | MetaCyc_GI6C_695_MONOMER | -
MNXR63856_i | sn-glycerol 1-phosphate(2-) + a diacylglycerol prolipoprotein <-> a prolipoprotein + sn-glycerol 3-phosphate(2-) | intracellular | - | MetaCyc_GI6C_740_MONOMER | -
MNXR61799_i | a prolipoprotein + H2O <-> a cleaved lipoprotein signal peptide + lipoprotein | intracellular | 3.4.23.36 | MetaCyc_GI6C_674_MONOMER | -
MNXR63987_i | H2O + dADP + an oxidized NrdH glutaredoxin-like protein <-> ADP + a reduced NrdH glutaredoxin-like protein | intracellular | 1.17.4.- | - | -
MNXR24365_i | H2O + dATP + an oxidized flavodoxin <-> ATP + a reduced flavodoxin | intracellular | - | - | -
MNXR38007_i | 1-palmitoyl-sn-glycerol 3-phosphate + a palmitoyl-[acp] <-> dipalmitoyl phosphatidate + holo-[acyl-carrier protein] | intracellular | 2.3.1.51 | MetaCyc_GI6C_113_MONOMER | -
MNXR63931_i | a 1,2-diacylglycerol-3-phosphate + holo-[acyl-carrier protein] <-> 1-acyl-sn-glycerol 3-phosphate + a 2,3,4-saturated fatty acyl-[acp] | intracellular | 2.3.1.51 | MetaCyc_GI6C_113_MONOMER | -
acyl-ACP:1-acyl-sn-glycerol-3-phosphate 2-O-acyltransferase | a 1,2-diacylglycerol-3-phosphate + holo-[acyl-carrier protein] <-> 1-acyl-sn-glycerol 3-phosphate + acyl-[acyl-carrier protein] | intracellular | 2.3.1.51 | MetaCyc_GI6C_113_MONOMER | -
BIOMASS_REACTION | glycine + L-tyrosine zwitterion + L-aspartate(1-) + L-lysinium(1+) + L-threonine zwitterion + L-isoleucine zwitterion + L-leucine zwitterion + L-valine zwitterion + L-argininium(1+) + L-asparagine zwitterion + glutamate(1-) + L-glutamine zwitterion + L-proline + L-histidine zwitterion + L-alanine zwitterion + L-serine + L-cysteine zwitterion + L-methionine zwitterion + L-phenylalanine + L-tryptophan zwitterion + AMP + GMP(3-) + CMP + UMP(2-) + dAMP + dGMP(2-) + dCMP(2-) + dTMP + glycogen + ATP -> ADP + phosphate + biomass | biomass | - | - | -
ATP:protein phosphotransferase | ATP + protein polypeptide chain <-> a phosphoprotein + ADP | intracellular | 2.7.1.13, 2.7.11.1, 2.7.11.10, 2.7.11.11, 2.7.11.12, 2.7.11.13, 2.7.11.17, 2.7.11.21, 2.7.11.22, 2.7.11.24, 2.7.11.25, 2.7.11.30, 2.7.11.8, 2.7.11.9, 2.7.12.1, 2.7.12.2 | MetaCyc_GI6C_734_MONOMER or MetaCyc_GI6C_741_MONOMER | -
Phosphoprotein phosphohydrolase | H2O + a phosphoprotein <-> protein polypeptide chain + phosphate | intracellular | 3.1.3.16 | MetaCyc_GI6C_733_MONOMER | -